One subsystem of Arabidopsis (sysbiolux/ISB705MetabolicNetworkModeling), a genome-scale metabolic model of Arabidopsis thaliana: 7 reactions and 3 genes.
The model file names no subsystems; reactions are grouped by the subsystem or pathway that their identifiers have in BiGG, VMH, KEGG or MetaCyc, so a group may be only a fragment of its pathway.

- Diphosphate + Myrcene ⇌ Geranyl diphosphate in the cytoplasm. geranyldiphosphate diphosphate-lyase (myrcene-forming), encoded by TPS10 [AT2G24210].
- H2O + Geranyl diphosphate → Diphosphate + Sabinene hydrate in the cytoplasm. Geranyl-diphosphate diphosphate-lyase (cyclizing,, encoded by TPS-CIN [AT3G25830].
- Diphosphate + Comphene ⇌ Geranyl diphosphate in the cytoplasm. geranyl-diphosphate diphosphate-lyase (cyclizing, Comphene-forming), encoded by TPS-CIN [AT3G25820].
- Geranyl diphosphate → Diphosphate + (-)-alpha-Pinene in the cytoplasm. geranyl-diphosphate diphosphate-lyase (cyclizing, pinene-forming), encoded by TPS02 [AT4G16730].
- Geranyl diphosphate → Diphosphate + (-)-beta-Pinene in the cytoplasm. geranyl-diphosphate diphosphate-lyase (cyclizing, pinene-forming), encoded by TPS02 [AT4G16730].
- (-)-alpha-Terpineol ⇌ H+ + Geranyl diphosphate in the cytoplasm. 3-Isopropylbut-3-enoyl-CoA thioesterase, encoded by TPS-CIN [AT3G25820].
- 1,8-Cineole ⇌ (-)-alpha-Terpineol in the cytoplasm. 3-Isopropylbut-3-enoyl-CoA thioesterase, encoded by TPS-CIN [AT3G25820].

Genes: TPS-CIN, TPS10, TPS02

Subsystem: Monoterpenoid biosynthesis